One subsystem of 1382924.3 (emmamglass/PATHGENN), a genome-scale metabolic model of Helicobacter pylori oki422: 6 reactions and 8 genes.
The model file names no subsystems; reactions are grouped by the subsystem or pathway that their identifiers have in BiGG, VMH, KEGG or MetaCyc, so a group may be only a fragment of its pathway.
Gene identifiers with a prefix, such as hmo:HM1_1592, appear to be sequence matches in KEGG and can belong to other species.

- UDP-N-acetylmuramoyl-L-alanyl-D-glutamyl-L-lysine + ATP + Ala-Ala ⇌ UDP-N-acetylmuramoyl-L-alanyl-D-glutamyl-L-lysyl-D-alanyl-D-alanine + ADP + Phosphate + H+ in the cytosol. Udp-N-Acetylmuramoyl-L-Alanyl-D-Glutamyl-L-Lysine:Alanyl-D-Alanine Ligase (Adp-Forming) (EC 6.3.2.10), encoded by hmo:HM1_1592 or slac:SKTS_14590 or hpyc:HPOKI112_03345.
- Bactoprenyl diphosphate + H2O → Phosphate + 2 H+ + Undecaprenylphosphate in the cytosol. Undecaprenyl-diphosphate phosphohydrolase (EC 3.6.1.27), encoded by hcm:HCD_02085 or hpyc:HPOKI112_02770.
- Undecaprenylphosphate + UDPMurAc(oyl-L-Ala-D-gamma-Glu-L-Lys-D-Ala-D-Ala) ⇌ MurAc(oyl-L-Ala-D-gamma-Glu-L-Lys-D-Ala-D-Ala)-diphospho- undecaprenol + UMP in the cytosol. Udpmurac(Oyl-L-Ala-D-Gamma-Glu-L-Lys-D-Ala-D-Ala):Undecaprenyl-Phosphate Phospho-N-Acetylmuramoyl-Pentapeptide-Transferase (EC 2.7.8.13), encoded by heb:U063_0801.
- UDP-N-acetylmuramoyl-L-alanyl-D-glutamyl-6-carboxy-L-lysyl-D-alanyl- D-alanine + Undecaprenylphosphate ⇌ UMP + Undecaprenyl-diphospho-N-acetylmuramoyl-L-alanyl-D-glutamyl-meso-2-6-diaminopimeloyl-D-alanyl-D-alanine in the cytosol. Udp-N-Acetylmuramoyl-L-Alanyl-Gamma-D-Glutamyl-Meso-2,6-Diaminopimeloyl-D-Alanyl-D-Alanine:Undecaprenyl-Phosphate Phospho-N-Acetylmuramoyl-Pentapeptide-Transferase (EC 2.7.8.13), encoded by heb:U063_0801.
- Undecaprenyl-diphospho-N-acetylmuramoyl-L-alanyl-D-glutamyl-meso-2-6-diaminopimeloyl-D-alanyl-D-alanine + UDP-N-acetylglucosamine ⇌ Undecaprenyl-diphospho-N-acetylmuramoyl--N-acetylglucosamine-L-ala-D-glu-meso-2-6-diaminopimeloyl-D-ala-D-ala + UDP in the cytosol. Udp-N-Acetyl-D-Glucosamine:Undecaprenyl-Diphospho-N-Acetylmuramoyl-L-Alanyl-Gamma-D-Glutamyl-Meso-2,6-Diaminopimeloyl-D-Alanyl-D-Alanine 4-Beta-N-Acetylglucosaminlytransferase (EC 2.4.1.227), encoded by lxy:O159_16300 or hpyf:HPOKI422_06110.
- MurAc(oyl-L-Ala-D-gamma-Glu-L-Lys-D-Ala-D-Ala)-diphospho- undecaprenol + UDP-N-acetylglucosamine ⇌ Undecaprenyl-diphospho-N-acetylmuramoyl-(N-acetylglucosamine)-L-alanyl-gamma-D-glutamyl-L-lysyl-D-alanyl-D-alanine + UDP in the cytosol. Udp-N-Acetyl-D-Glucosamine:N-Acetyl-Alpha-D-Muramyl(Oyl-L-Ala-Gamma-D-Glu-L-Lys-D-Ala-D-Ala)-Diphosphoundecaprenol 4-Beta-N-Acetylglucosaminlytransferase (EC 2.4.1.227), encoded by lxy:O159_16300 or hpyf:HPOKI422_06110.

Genes: lxy:O159_16300, hpyf:HPOKI422_06110, heb:U063_0801, hmo:HM1_1592, slac:SKTS_14590, hpyc:HPOKI112_03345, hcm:HCD_02085, hpyc:HPOKI112_02770

Subsystem: Peptidoglycan biosynthesis